Pyrimidine metabolism in Furfurilactobacillus rossiae DSM 15814
Subsystem of Lactobacillus rossiae DSM 15814 (Tjmoutinho/Lactobacillus), a genome-scale metabolic model of Furfurilactobacillus rossiae DSM 15814. It holds 45 reactions and 40 genes.
The model file names no subsystems; reactions are grouped by the subsystem or pathway that their identifiers have in BiGG, VMH, KEGG or MetaCyc, so a group may be only a fragment of its pathway.

1. ATP:CMP phosphotransferase (rxn00364_c), EC 2.7.4.14, 2.7.4.25
   ATP + CMP + H+ <=> ADP + CDP  (cytosol)
   Genes: 1114972_._5_._peg_._334

2. 2'-Deoxycytidine diphosphate:oxidized-thioredoxin 2'-oxidoreductase (rxn06076_c), EC 1.17.4.1
   CDP + trdrd => H2O + dCDP + trdox  (cytosol)
   Genes: 1114972_._5_._peg_._2256 and 1114972_._5_._peg_._918 and 1114972_._5_._peg_._919

3. ATP:dCDP phosphotransferase (rxn01673_c), EC 2.7.4.6
   ATP + dCDP <=> ADP + dCTP  (cytosol)
   Genes: 1114972_._5_._peg_._1470

4. ATP:dCMP phosphotransferase (rxn01219_c), EC 2.7.4.14, 2.7.4.25
   ATP + H+ + dCMP <=> ADP + dCDP  (cytosol)
   Genes: 1114972_._5_._peg_._334

5. NADPH:oxidized-thioredoxin oxidoreductase (rxn05289_c), EC 1.6.4.5, 1.8.1.9
   NADPH + H+ + trdox <=> NADP + trdrd  (cytosol)
   Genes: 1114972_._5_._peg_._2399 or 1114972_._5_._peg_._2542 or 1114972_._5_._peg_._970

6. 2'-Deoxyuridine 5'-triphosphate:oxydized-thioredoxin 2'-oxidoreductase (rxn05235_c), EC 1.17.4.2
   CTP + trdrd => H2O + dCTP + trdox  (cytosol)
   Genes: 1114972_._5_._peg_._1014

7. 2'-Deoxyuridine 5'-triphosphate:oxydized-thioredoxin 2'-oxidoreductase (rxn05236_c), EC 1.17.4.2
   UTP + trdrd => H2O + dUTP + trdox  (cytosol)
   Genes: 1114972_._5_._peg_._1014

8. ATP:dUDP phosphotransferase (rxn01678_c), EC 2.7.4.6
   ATP + dUDP <=> ADP + dUTP  (cytosol)
   Genes: 1114972_._5_._peg_._1470

9. dUTP nucleotidohydrolase (rxn01519_c), EC 3.6.1.19, 3.6.1.23
   H2O + dUTP => PPi + 2 H+ + dUMP  (cytosol)
   Genes: 1114972_._5_._peg_._2087 or 1114972_._5_._peg_._2683

10. ATP:deoxyuridine 5'-phosphotransferase (rxn01518_c), EC 2.7.1.21
   ATP + Deoxyuridine <=> ADP + H+ + dUMP  (cytosol)
   Genes: 1114972_._5_._peg_._2663

11. ATP:dUMP phosphotransferase (rxn01517_c), EC 2.7.4.4, 2.7.4.9
   ATP + H+ + dUMP <=> ADP + dUDP  (cytosol)
   Genes: 1114972_._5_._peg_._178

12. 5,10-Methylenetetrahydrofolate:dUMP C-methyltransferase (rxn01520_c), EC 2.1.1.45
   5-10-Methylenetetrahydrofolate + dUMP => dTMP + Dihydrofolate  (cytosol)
   Genes: 1114972_._5_._peg_._325

13. ATP:thymidine 5'-phosphotransferase (rxn01143_c), EC 2.7.1.21
   ATP + Thymidine <=> ADP + H+ + dTMP  (cytosol)
   Genes: 1114972_._5_._peg_._2663

14. ATP:dTMP phosphotransferase (rxn01513_c), EC 2.7.4.12, 2.7.4.13, 2.7.4.9
   ATP + H+ + dTMP <=> ADP + dTDP  (cytosol)
   Genes: 1114972_._5_._peg_._928

15. ATP:dTDP phosphotransferase (rxn01512_c), EC 2.7.4.6
   ATP + dTDP <=> ADP + TTP  (cytosol)
   Genes: 1114972_._5_._peg_._1470

16. 2'-Deoxyuridine 5'-diphosphate:oxidized-thioredoxin 2'-oxidoreductase (rxn06075_c), EC 1.17.4.1
   UDP + trdrd => H2O + dUDP + trdox  (cytosol)
   Genes: 1114972_._5_._peg_._2256 and 1114972_._5_._peg_._918 and 1114972_._5_._peg_._919

17. ATP:CDP phosphotransferase (rxn00409_c), EC 2.7.4.6
   ATP + CDP <=> ADP + CTP  (cytosol)
   Genes: 1114972_._5_._peg_._1470

18. UTP:ammonia ligase(ADP-forming) (rxn00410_c), EC 6.3.4.2
   ATP + NH3 + UTP <=> ADP + Phosphate + CTP + 2 H+  (cytosol)
   Genes: 1114972_._5_._peg_._1377

19. dCMP aminohydrolase (rxn01217_c), EC 3.5.4.12
   H2O + H+ + dCMP => NH3 + dUMP  (cytosol)
   Genes: 1114972_._5_._peg_._444

20. Orotidine-5'-phosphate:diphosphate phospho-alpha-D-ribosyl-transferase (rxn01362_c), EC 2.4.2.10
   PRPP + Orotate => PPi + H+ + Orotidylic acid  (cytosol)
   Genes: 1114972_._5_._peg_._763

21. orotidine-5'-phosphate carboxy-lyase (UMP-forming) (rxn00710_c), EC 4.1.1.23
   H+ + Orotidylic acid => CO2 + UMP  (cytosol)
   Genes: 1114972_._5_._peg_._764

22. GTP:uridine 5'-phosphotransferase (rxn00713_c), EC 2.7.1.48
   GTP + Uridine <=> GDP + H+ + UMP  (cytosol)
   Genes: 1114972_._5_._peg_._141

23. ATP:UMP phosphotransferase (rxn00119_c), EC 2.7.4.14, 2.7.4.22, 2.7.4.4
   ATP + H+ + UMP <=> ADP + UDP  (cytosol)
   Genes: 1114972_._5_._peg_._609 or 1114972_._5_._peg_._178

24. ATP:uridine 5'-phosphotransferase (rxn00709_c), EC 2.7.1.48
   ATP + Uridine <=> ADP + H+ + UMP  (cytosol)
   Genes: 1114972_._5_._peg_._141

25. ITP:uridine 5'-phosphotransferase (rxn00715_c), EC 2.7.1.48
   ITP + Uridine <=> H+ + IDP + UMP  (cytosol)
   Genes: 1114972_._5_._peg_._141

26. ITP:cytidine 5'-phosphotransferase (rxn00707_c), EC 2.7.1.48
   ITP + Cytidine <=> CMP + H+ + IDP  (cytosol)
   Genes: 1114972_._5_._peg_._334

27. (S)-Dihydroorotate amidohydrolase (rxn01465_c), EC 3.5.2.3
   H2O + S-Dihydroorotate <=> H+ + N-Carbamoyl-L-aspartate  (cytosol)
   Genes: 1114972_._5_._peg_._1527

28. GTP:cytidine 5'-phosphotransferase (rxn00369_c), EC 2.7.1.-, 2.7.1.48
   GTP + Cytidine <=> GDP + CMP + H+  (cytosol)
   Genes: 1114972_._5_._peg_._141

29. 2',3'-Cyclic CMP 3'-nucleotidohydrolase (rxn02762_c), EC 3.1.4.16
   H2O + 2',3'-Cyclic CMP => H+ + 3'-CMP  (cytosol)
   Genes: 1114972_._5_._peg_._2758

30. 2',3'-Cyclic UMP 3'-nucleotidohydrolase (rxn02522_c), EC 3.1.4.16
   H2O + 2',3'-Cyclic UMP => H+ + 3'-UMP  (cytosol)
   Genes: 1114972_._5_._peg_._2758

31. 5-Methylcytosine aminohydrolase (rxn01025_c), EC 3.5.4.1
   H2O + H+ + 5-Methylcytosine => NH3 + Thymine  (cytosol)
   Genes: 1114972_._5_._peg_._1216

32. hydrogen-carbonate:L-glutamine amido-ligase (ADP-forming, carbamate-phosphorylating) (rxn00414_c), EC 6.3.5.5
   H2O + 2 ATP + L-Glutamine + H2CO3 => 2 ADP + Phosphate + L-Glutamate + 2 H+ + Carbamoylphosphate  (cytosol)
   Genes: (1114972_._5_._peg_._1525 or 1114972_._5_._peg_._249) and (1114972_._5_._peg_._1526 or 1114972_._5_._peg_._248)

33. Carbamoyl-phosphate:L-aspartate carbamoyltransferase (rxn01018_c), EC 2.1.3.2
   L-Aspartate + Carbamoylphosphate => Phosphate + H+ + N-Carbamoyl-L-aspartate  (cytosol)
   Genes: 1114972_._5_._peg_._1528 or 1114972_._5_._peg_._517

34. ATP:cytidine 5'-phosphotransferase (rxn00365_c), EC 2.7.1.-, 2.7.1.213, 2.7.1.48
   ATP + Cytidine <=> ADP + CMP + H+  (cytosol)
   Genes: 1114972_._5_._peg_._141

35. Deoxycytidine aminohydrolase (rxn01800_c), EC 3.5.4.14, 3.5.4.5
   H2O + H+ + Deoxycytidine => NH3 + Deoxyuridine  (cytosol)
   Genes: 1114972_._5_._peg_._170

36. deoxyuridine:orthophosphate 2-deoxy-D-ribosyltransferase (rxn01799_c), EC 2.4.2.1, 2.4.2.23, 2.4.2.3
   Phosphate + Deoxyuridine <=> Uracil + deoxyribose-1-phosphate  (cytosol)
   Genes: 1114972_._5_._peg_._1225 or 1114972_._5_._peg_._1227

37. uracil hydro-lyase (adding D-ribose 5-phosphate;pseudouridine-5'-phosphate-forming) (rxn00776_c), EC 3.2.-.-, 4.2.1.70
   Uracil + ribose-5-phosphate => H2O + Pseudouridine 5'-phosphate  (cytosol)
   Genes: (1114972_._5_._peg_._119 or 1114972_._5_._peg_._246) and 1114972_._5_._peg_._23 and 1114972_._5_._peg_._340

38. UMP:diphosphate phospho-alpha-D-ribosyltransferase (rxn00711_c), EC 2.4.2.9
   Uracil + PRPP => PPi + H+ + UMP  (cytosol)
   Genes: 1114972_._5_._peg_._247 and 1114972_._5_._peg_._2658

39. Uridine:phosphate alpha-D-ribosyltransferase (rxn01366_c), EC 2.4.2.2, 2.4.2.3
   Phosphate + Uridine <=> Uracil + Ribose 1-phosphate  (cytosol)
   Genes: 1114972_._5_._peg_._1227 or 1114972_._5_._peg_._2115

40. Cytidine:orthophosphate alpha-D-ribosyltransferase (rxn01648_c), EC 2.4.2.2
   Phosphate + Cytidine <=> Cytosine + Ribose 1-phosphate  (cytosol)
   Genes: 1114972_._5_._peg_._1227

41. Cytosine aminohydrolase (rxn00717_c), EC 3.5.4.1
   H2O + H+ + Cytosine => NH3 + Uracil  (cytosol)
   Genes: 1114972_._5_._peg_._1216

42. Cytidine aminohydrolase (rxn01368_c), EC 3.5.4.5
   H2O + H+ + Cytidine => NH3 + Uridine  (cytosol)
   Genes: 1114972_._5_._peg_._170

43. ATP:UDP phosphotransferase (rxn00117_c), EC 2.7.4.6
   ATP + UDP <=> ADP + UTP  (cytosol)
   Genes: 1114972_._5_._peg_._1470

44. UTP:L-glutamine amido-ligase (ADP-forming) (rxn00412_c), EC 6.3.4.2
   H2O + ATP + L-Glutamine + UTP => ADP + Phosphate + L-Glutamate + CTP + 2 H+  (cytosol)
   Genes: 1114972_._5_._peg_._1377

45. UTP:cytidine 5'-phosphotransferase (rxn00368_c), EC 2.7.1.48
   UTP + Cytidine <=> UDP + CMP + H+  (cytosol)
   Genes: 1114972_._5_._peg_._141

Genes: 1114972_._5_._peg_._334, 1114972_._5_._peg_._1470, 1114972_._5_._peg_._1014, 1114972_._5_._peg_._764, 1114972_._5_._peg_._1216, 1114972_._5_._peg_._444, 1114972_._5_._peg_._763, 1114972_._5_._peg_._1527, 1114972_._5_._peg_._141, 1114972_._5_._peg_._2758, 1114972_._5_._peg_._2663, 1114972_._5_._peg_._119, 1114972_._5_._peg_._246, 1114972_._5_._peg_._23, 1114972_._5_._peg_._340, 1114972_._5_._peg_._247, 1114972_._5_._peg_._2658, 1114972_._5_._peg_._1377, 1114972_._5_._peg_._1528, 1114972_._5_._peg_._517, 1114972_._5_._peg_._1525, 1114972_._5_._peg_._249, 1114972_._5_._peg_._1526, 1114972_._5_._peg_._248, 1114972_._5_._peg_._1227, 1114972_._5_._peg_._2115, 1114972_._5_._peg_._178, 1114972_._5_._peg_._170, 1114972_._5_._peg_._2256, 1114972_._5_._peg_._918, 1114972_._5_._peg_._919, 1114972_._5_._peg_._609, 1114972_._5_._peg_._1225, 1114972_._5_._peg_._2087, 1114972_._5_._peg_._2683, 1114972_._5_._peg_._928, 1114972_._5_._peg_._2399, 1114972_._5_._peg_._2542, 1114972_._5_._peg_._970, 1114972_._5_._peg_._325